One subsystem of AGORA2 Vibrio campbellii HY01, a genome-scale metabolic model of Vibrio campbellii HY01, version 2.01: 16 reactions and 17 genes.

1. ATP phosphoribosyltransferase, EC 2.4.2.17
   ATP + 5-Phospho-alpha-D-ribose 1-diphosphate => Diphosphate + 1-(5-Phosphoribosyl)-ATP  (cytosol)
   Genes: Vibrio_campbellii_HY01__.RAST.CDS.3570
   MetaNetX MNXR68424

2. phosphoribosyl-ATP pyrophosphatase, EC 3.6.1.31
   Water + 1-(5-Phosphoribosyl)-ATP => proton + Diphosphate + 1-(5-Phosphoribosyl)-AMP  (cytosol)
   Genes: Vibrio_campbellii_HY01__.RAST.CDS.3577 and Vibrio_campbellii_HY01__.RAST.CDS.3577
   MetaNetX MNXR4426

3. phosphoribosyl-AMP cyclohydrolase, EC 3.5.4.19
   Water + 1-(5-Phosphoribosyl)-AMP => 1-(5-Phosphoribosyl)-5-[(5-phosphoribosylamino)methylideneamino]imidazole-4-carboxamide  (cytosol)
   Genes: Vibrio_campbellii_HY01__.RAST.CDS.3577 and Vibrio_campbellii_HY01__.RAST.CDS.3577
   MetaNetX MNXR4424

4. 1-(5-phosphoribosyl)-5-[(5-phosphoribosylamino)methylideneamino)imidazole-4-carboxamide isomerase, EC 5.3.1.16
   1-(5-Phosphoribosyl)-5-[(5-phosphoribosylamino)methylideneamino]imidazole-4-carboxamide <=> 5-[(5-phospho-1-deoxyribulos-1-ylamino)methylideneamino]-1-(5-phosphoribosyl)imidazole-4-carboxamide  (cytosol)
   Genes: Vibrio_campbellii_HY01__.RAST.CDS.3575
   MetaNetX MNXR4439

5. Imidazole-glycerol-3-phosphate synthase, EC 2.4.2.-
   L-glutamine + 5-[(5-phospho-1-deoxyribulos-1-ylamino)methylideneamino]-1-(5-phosphoribosyl)imidazole-4-carboxamide => 5-Amino-1-(5-Phospho-D-ribosyl)imidazole-4-carboxamide + D-erythro-1-(Imidazol-4-yl)glycerol 3-phosphate + L-glutamate + proton  (cytosol)
   Genes: Vibrio_campbellii_HY01__.RAST.CDS.3576 and Vibrio_campbellii_HY01__.RAST.CDS.3574
   MetaNetX MNXR31741

6. imidazoleglycerol-phosphate dehydratase, EC 4.2.1.19
   D-erythro-1-(Imidazol-4-yl)glycerol 3-phosphate => Water + 3-(Imidazol-4-yl)-2-oxopropyl phosphate  (cytosol)
   Genes: Vibrio_campbellii_HY01__.RAST.CDS.3573
   MetaNetX MNXR3090

7. Histidinol-phosphate aminotransferase (EC 2.6.1.9)
   2-Oxoglutarate + L-Histidinol phosphate <=> L-glutamate + 3-(Imidazol-4-yl)-2-oxopropyl phosphate  (cytosol)
   Genes: Vibrio_campbellii_HY01__.RAST.CDS.3572 and unknown gene
   MetaNetX MNXR31722

8. histidinol-phosphatase, EC 3.1.3.15
   Water + L-Histidinol phosphate => L-Histidinol + hydrogenphosphate  (cytosol)
   Genes: Vibrio_campbellii_HY01__.RAST.CDS.3573
   MetaNetX MNXR2969

9. L-histidinol:NAD+ oxidoreductase
   L-Histidinol + Nicotinamide adenine dinucleotide <=> proton + L-Histidinal + Nicotinamide adenine dinucleotide - reduced  (cytosol)
   Genes: Vibrio_campbellii_HY01__.RAST.CDS.3571
   MetaNetX MNXR58251

10. L-histidinal:NAD+ oxidoreductase
   Water + L-Histidinal + Nicotinamide adenine dinucleotide => 2 proton + L-histidine + Nicotinamide adenine dinucleotide - reduced  (cytosol)
   Genes: Vibrio_campbellii_HY01__.RAST.CDS.3571
   MetaNetX MNXR59227

11. Histidase, EC 4.3.1.3
   L-histidine => Ammonium + Urocanate  (cytosol)
   Genes: Vibrio_campbellii_HY01__.RAST.CDS.3288 or Vibrio_campbellii_HY01__.RAST.CDS.3286
   MetaNetX MNXR83116

12. Urocanase, EC 4.2.1.49
   Water + Urocanate => 4-Imidazolone-5-propanoate  (cytosol)
   Genes: Vibrio_campbellii_HY01__.RAST.CDS.3289
   KEGG R02914; MetaNetX MNXR105150

13. Imidazolonepropionase, EC 3.5.2.7
   4-Imidazolone-5-propanoate + Water => N-Formimidoyl-L-glutamate + proton  (cytosol)
   Genes: Vibrio_campbellii_HY01__.RAST.CDS.3291
   Rhea 23663; KEGG R02288; MetaNetX MNXR100896

14. formimidoylglutamase, EC 3.5.3.8
   N-Formimidoyl-L-glutamate + Water + proton => Formamide + L-glutamate  (cytosol)
   Genes: Vibrio_campbellii_HY01__.RAST.CDS.3290
   MetaNetX MNXR33152

15. Imidazole Acetaldeyde Dehydrogenase, EC 1.2.1.3
   Water + imidazole-4-acetaldehyde + Nicotinamide adenine dinucleotide => 2 proton + imidazol-4-ylacetate + Nicotinamide adenine dinucleotide - reduced  (cytosol)
   Genes: Vibrio_campbellii_HY01__.RAST.CDS.4073 or Vibrio_campbellii_HY01__.RAST.CDS.1955 or Vibrio_campbellii_HY01__.RAST.CDS.3899
   Rhea 31062; KEGG R04065; MetaNetX MNXR95745

16. iad[c] amidohydrolase, EC 3.5.1.4
   Water + Indole-3-acetamide => indole-3-acetate + Ammonium  (cytosol)
   Genes: Vibrio_campbellii_HY01__.RAST.CDS.4208
   MetaNetX MNXR81679

Genes: Vibrio_campbellii_HY01__.RAST.CDS.3570, Vibrio_campbellii_HY01__.RAST.CDS.3290, Vibrio_campbellii_HY01__.RAST.CDS.3288, Vibrio_campbellii_HY01__.RAST.CDS.3286, Vibrio_campbellii_HY01__.RAST.CDS.3571, Vibrio_campbellii_HY01__.RAST.CDS.3573, Vibrio_campbellii_HY01__.RAST.CDS.3572, Vibrio_campbellii_HY01__.RAST.CDS.3576, Vibrio_campbellii_HY01__.RAST.CDS.3574, Vibrio_campbellii_HY01__.RAST.CDS.4073, Vibrio_campbellii_HY01__.RAST.CDS.1955, Vibrio_campbellii_HY01__.RAST.CDS.3899, Vibrio_campbellii_HY01__.RAST.CDS.4208, Vibrio_campbellii_HY01__.RAST.CDS.3291, Vibrio_campbellii_HY01__.RAST.CDS.3577, Vibrio_campbellii_HY01__.RAST.CDS.3575, Vibrio_campbellii_HY01__.RAST.CDS.3289

Subsystem: Histidine metabolism